# De Novo Triacylglycerol Biosynthesis TG(a-25:0/20:0/20:0) (PW148529)

Organism: Mus musculus
Category: Metabolic
Propagated by homology from PW039909

## Description
A triglyceride (TG, triacylglycerol, TAG, or triacylglyceride) is an ester derived from glycerol and three fatty acids. Triglycerides are the main constituents of body fat in humans and other animals, as well as vegetable fat. They are also present in the blood to enable the bidirectional transference of adipose fat and blood glucose from the liver, and are a major component of human skin oils. (Wikipedia) De novo biosynthesis of triglycerides is also known as the phosphatidic acid pathway, and it is mainly associated with the liver and adipose tissue. All membrane-localized enzymes are coloured dark green in the image. First, dihydroxyacetone phosphate (or glycerone phosphate) from glycolysis is used by the cytosolic enzyme glycerol-3-phosphate dehydrogenase [NAD(+)] to synthesize sn-glycerol 3-phosphate. Second, the mitochondrial outer membrane enzyme glycerol-3-phosphate acyltransferase esterifies an acyl-group to the sn-1 position of sn-glycerol 3-phosphate to form 1-acyl-sn-glycerol 3-phosphate (lysophosphatidic acid or LPA). The next three steps are localized to the endoplasmic reticulum membrane. The enzyme 1-acyl-sn-glycerol-3-phosphate acyltransferase converts LPA into phosphatidic acid (1,2-diacyl-sn-glycerol 3-phosphate) by esterifying an acyl-group to the sn-2 position of the glycerol backbone. Next, magnesium-dependent phosphatidate phosphatase catalyzes the conversion of phosphatidic acid into diacylglycerol. Last, the enzyme diacylglycerol O-acyltransferase synthesizes triacylglycerol from diacylglycerol and a fatty acyl-CoA.

## Reactions among these elements
1. Dihydroxyacetone phosphate + NADH => Glycerol 3-phosphate + NAD; enzyme: Glycerol-3-phosphate dehydrogenase [NAD(+)], cytoplasmic (Gpd1)
2. Anteisopentacosanoyl-CoA + Glycerol 3-phosphate => Coenzyme A + LysoPA(a-25:0/0:0); enzyme: Glycerol-3-phosphate acyltransferase (Gpam)
3. LysoPA(a-25:0/0:0) + Eicosanoyl-CoA => Coenzyme A + PA(a-25:0/20:0); enzyme: 1-Acyl-sn-glycerol-3-phosphate acyltransferase
4. PA(a-25:0/20:0) + Water => DG(a-25:0/20:0/0:0) + Phosphate; enzyme: Phosphatidate phosphatase
5. DG(a-25:0/20:0/0:0) + Eicosanoyl-CoA => TG(a-25:0/20:0/20:0) + Coenzyme A; enzyme: Diacylglycerol O-acyltransferase

## Proteins
Glycerol-3-phosphate dehydrogenase [NAD(+)], cytoplasmic (Gpd1, P13707)

## Metabolites
Anteisopentacosanoyl-CoA; Coenzyme A; DG(a-25:0/20:0/0:0); Dihydroxyacetone phosphate; Eicosanoyl-CoA; Glycerol 3-phosphate; Hydrogen Ion; LysoPA(a-25:0/0:0); NAD; NADH; PA(a-25:0/20:0); Phosphate; TG(a-25:0/20:0/20:0); Water